One subsystem of filtered-Reactions.tbl (DriesClose/Validation-PaRMMoSaHN), a genome-scale metabolic model of an organism or community that the file does not name: 3 reactions and 2 genes.

- 2 H2O2 => 2 H2O + O2 in the cytosol. hydrogen-peroxide:hydrogen-peroxide oxidoreductase (EC 1.11.1.6, 1.11.1.21), encoded by OCPOBL_13460 or OCPOBL_14280.
- H2O2 + Methanol => 2 H2O + Formaldehyde in the cytosol. methanol:hydrogen-peroxide oxidoreductase (EC 1.11.1.6, 1.11.1.21), encoded by OCPOBL_13460 or OCPOBL_14280.
- 4 O2 + 2 3-Hydroxyanthranilate => 2 H+ + 2 H2O2 + 2 O2- + Cinnavalininate in the cytosol. Hydorogen-peroxide:hydrogen-peroxide oxidoreductase (EC 1.11.1.6, 1.11.1.21), encoded by OCPOBL_13460 or OCPOBL_14280.

Genes: OCPOBL_13460, OCPOBL_14280

Subsystem: methanol oxidation to formaldehyde IV